Pathway: Folate biosynthesis - Brucella canis Oliveri
KEGG pathway bol00790
Organism: Brucella canis Oliveri (Prokaryotes > Bacteria > Alphaproteobacteria > Brucella)
Genes are placed on KEGG's reference pathway by orthology. The organism may not use every step.
Class: Metabolism > Metabolism of cofactors and vitamins

[Tetrahydrofolate biosynthesis, GTP => THF (module M00126, complete in this genome)]
Step 1: GTP => Formamidopyrimidine nucleoside triphosphate. GTP + H2O <=> Formamidopyrimidine nucleoside triphosphate (R00428, EC 3.5.4.16). Catalysed by GTP cyclohydrolase IA: folE (BCOUA_I1075).
Step 2: Formamidopyrimidine nucleoside triphosphate => 2,5-Diaminopyrimidine nucleoside triphosphate. Formamidopyrimidine nucleoside triphosphate + H2O <=> 2,5-Diaminopyrimidine nucleoside triphosphate + Formate (R05046, EC 3.5.4.16). Catalysed by GTP cyclohydrolase IA: folE.
Step 3: 2,5-Diaminopyrimidine nucleoside triphosphate <=> 2,5-Diamino-6-(5'-triphosphoryl-3',4'-trihydroxy-2'-oxopentyl)-amino-4-oxopyrimidine (R05048, EC 3.5.4.16). Catalysed by GTP cyclohydrolase IA: folE.
Step 4: 2,5-Diamino-6-(5'-triphosphoryl-3',4'-trihydroxy-2'-oxopentyl)-amino-4-oxopyrimidine => 7,8-Dihydroneopterin 3'-triphosphate. 7,8-Dihydroneopterin 3'-triphosphate + H2O <=> 2,5-Diamino-6-(5'-triphosphoryl-3',4'-trihydroxy-2'-oxopentyl)-amino-4-oxopyrimidine (R04639, EC 3.5.4.16). Catalysed by GTP cyclohydrolase IA: folE.
Step 5: 7,8-Dihydroneopterin 3'-triphosphate => Dihydroneopterin phosphate. Reaction R04638. No gene is listed for this step.
Step 6: Dihydroneopterin phosphate => 7,8-Dihydroneopterin. Reaction R04621. No gene is listed for this step.
  Alternative to steps 5-6: 7,8-Dihydroneopterin 3'-triphosphate => 7,8-Dihydroneopterin. 7,8-Dihydroneopterin 3'-triphosphate + 3 H2O <=> 7,8-Dihydroneopterin + 3 Orthophosphate (R04620, EC 3.1.3.1). Catalysed by alkaline phosphatase: phoA (BCOUA_I1200).
Step 7: 7,8-Dihydroneopterin => 6-(Hydroxymethyl)-7,8-dihydropterin. 7,8-Dihydroneopterin <=> Glycolaldehyde + 6-(Hydroxymethyl)-7,8-dihydropterin (R03504, EC 4.1.2.25). Catalysed by 7,8-dihydroneopterin aldolase/epimerase/oxygenase: folB (BCOUA_I1030).
Step 8: 6-(Hydroxymethyl)-7,8-dihydropterin => 6-Hydroxymethyl-7,8-dihydropterin diphosphate. ATP + 6-(Hydroxymethyl)-7,8-dihydropterin <=> AMP + 6-Hydroxymethyl-7,8-dihydropterin diphosphate (R03503, EC 2.7.6.3). Catalysed by 2-amino-4-hydroxy-6-hydroxymethyldihydropteridine diphosphokinase: folK (BCOUA_I1031).
Step 9: From the product of step 7: 6-(Hydroxymethyl)-7,8-dihydropterin => Dihydropteroate. 6-(Hydroxymethyl)-7,8-dihydropterin + 4-Aminobenzoate <=> Dihydropteroate + H2O (R03066, EC 2.5.1.15). Catalysed by dihydropteroate synthase: folP (BCOUA_I1029).
Step 10: From the product of step 8: 6-Hydroxymethyl-7,8-dihydropterin diphosphate => Dihydropteroate. 6-Hydroxymethyl-7,8-dihydropterin diphosphate + 4-Aminobenzoate <=> Diphosphate + Dihydropteroate (R03067, EC 2.5.1.15). Catalysed by dihydropteroate synthase: folP.
Step 11: Dihydropteroate => Dihydrofolate. ATP + Dihydropteroate + L-Glutamate <=> ADP + Orthophosphate + Dihydrofolate (R02237, EC 6.3.2.12, 6.3.2.17). Catalysed by dihydrofolate synthase / folylpolyglutamate synthase: folC (BCOUA_I2106).
Step 12: Dihydrofolate <=> Tetrahydrofolate. Tetrahydrofolate + NAD+ <=> Dihydrofolate + NADH + H+ (R00936, EC 1.5.1.3). Catalysed by dihydrofolate reductase: folA (BCOUA_I1398). Alternatively: Tetrahydrofolate + NADP+ <=> Dihydrofolate + NADPH + H+ (R00939, EC 1.5.1.3). Catalysed by dihydrofolate reductase: folA.

[PreQ1 biosynthesis, GTP => 7-Aminomethyl-7-deazaguanine (module M00988, complete in this genome)]
Step 1: GTP => Formamidopyrimidine nucleoside triphosphate. Reaction R00428 (folE), as in step 1 of module M00126.
Step 2: Formamidopyrimidine nucleoside triphosphate => 2,5-Diaminopyrimidine nucleoside triphosphate. Reaction R05046 (folE), as in step 2 of module M00126.
Step 3: 2,5-Diaminopyrimidine nucleoside triphosphate => 2,5-Diamino-6-(5'-triphosphoryl-3',4'-trihydroxy-2'-oxopentyl)-amino-4-oxopyrimidine. Reaction R05048 (folE), as in step 3 of module M00126.
Step 4: 2,5-Diamino-6-(5'-triphosphoryl-3',4'-trihydroxy-2'-oxopentyl)-amino-4-oxopyrimidine => 7,8-Dihydroneopterin 3'-triphosphate. Reaction R04639 (folE), as in step 4 of module M00126.
Step 5: 7,8-Dihydroneopterin 3'-triphosphate => 6-Carboxy-5,6,7,8-tetrahydropterin. 7,8-Dihydroneopterin 3'-triphosphate + H2O <=> 6-Carboxy-5,6,7,8-tetrahydropterin + Acetaldehyde + Triphosphate (R09959, EC 4.1.2.50). Catalysed by 6-pyruvoyltetrahydropterin/6-carboxytetrahydropterin synthase: BCOUA_I1973.
Step 6: 6-Carboxy-5,6,7,8-tetrahydropterin => 7-Carboxy-7-carbaguanine. 6-Carboxy-5,6,7,8-tetrahydropterin <=> 7-Carboxy-7-carbaguanine + Ammonia (R10002, EC 4.3.99.3). Catalysed by 7-carboxy-7-deazaguanine synthase: BCOUA_I1974.
Step 7: 7-Carboxy-7-carbaguanine => 7-Cyano-7-carbaguanine. 2 ATP + Ammonia + 7-Carboxy-7-carbaguanine <=> 2 AMP + 2 Diphosphate + 7-Cyano-7-carbaguanine (R09978, EC 6.3.4.20). Catalysed by 7-cyano-7-deazaguanine synthase: BCOUA_I1972.
Step 8: 7-Cyano-7-carbaguanine => 7-Aminomethyl-7-carbaguanine. 7-Aminomethyl-7-carbaguanine + 2 NADP+ <=> 7-Cyano-7-carbaguanine + 2 NADPH + 2 H+ (R07605, EC 1.7.1.13). Catalysed by 7-cyano-7-deazaguanine reductase: BCOUA_I1183.

[Molybdenum cofactor biosynthesis, GTP => molybdenum cofactor (module M00880, complete in this genome)]
Step 1: GTP => (8S)-3',8-Cyclo-7,8-dihydroguanosine 5'-triphosphate. GTP + S-Adenosyl-L-methionine + Reduced acceptor <=> (8S)-3',8-Cyclo-7,8-dihydroguanosine 5'-triphosphate + 5'-Deoxyadenosine + L-Methionine + Acceptor (R09394, EC 4.1.99.22). Catalysed by GTP 3',8-cyclase: moaA (BCOUA_I0958).
Step 2: (8S)-3',8-Cyclo-7,8-dihydroguanosine 5'-triphosphate => Precursor Z. (8S)-3',8-Cyclo-7,8-dihydroguanosine 5'-triphosphate + H2O <=> Precursor Z + Diphosphate (R11372, EC 4.6.1.17). Catalysed by cyclic pyranopterin monophosphate synthase: moaC (BCOUA_I1142).
Step 3: Precursor Z => Molybdopterin. Precursor Z + 2 Thiocarboxy-[sulfur-carrier protein] <=> Molybdopterin + 2 Sulfur-carrier protein (R09395, EC 2.8.1.12). Catalysed by molybdopterin synthase catalytic subunit: moaE (BCOUA_I0696).
Step 4: Molybdopterin => Adenylated molybdopterin. ATP + Molybdopterin <=> Diphosphate + Adenylated molybdopterin (R09726, EC 2.7.7.75). Catalysed by molybdopterin adenylyltransferase: BCOUA_II0496.
Step 5: Adenylated molybdopterin => Molybdoenzyme molybdenum cofactor. Adenylated molybdopterin + Molybdate <=> Molybdoenzyme molybdenum cofactor + AMP + H2O (R09735, EC 2.10.1.1). Catalysed by molybdopterin molybdotransferase: moeA (BCOUA_I1143).

[Further reactions]
  GTP => 2,5-Diamino-6-(5-phospho-D-ribosylamino)pyrimidin-4(3H)-one. GTP + 4 H2O <=> Formate + 2,5-Diamino-6-(5-phospho-D-ribosylamino)pyrimidin-4(3H)-one + 2 Orthophosphate (R00425, EC 3.5.4.25). Catalysed by 3,4-dihydroxy 2-butanone 4-phosphate synthase / GTP cyclohydrolase II: ribAB (BCOUA_I0429).
  7,8-Dihydroneopterin 3'-triphosphate => 6-Pyruvoyltetrahydropterin. 7,8-Dihydroneopterin 3'-triphosphate <=> 6-Pyruvoyltetrahydropterin + Triphosphate (R04286, EC 4.2.3.12). Catalysed by 6-pyruvoyltetrahydropterin/6-carboxytetrahydropterin synthase: BCOUA_I1973.
  7,8-Dihydroneopterin => 7,8-Dihydroxanthopterin. 7,8-Dihydroneopterin + Oxygen <=> 7,8-Dihydroxanthopterin + Formate + Glycolaldehyde (R11037, EC 1.13.11.81). Catalysed by 7,8-dihydroneopterin aldolase/epimerase/oxygenase: folB.
  7,8-Dihydroneopterin <=> 7,8-Dihydromonapterin (R11073, EC 5.1.99.8). Catalysed by 7,8-dihydroneopterin aldolase/epimerase/oxygenase: folB.
  Dihydrofolate <=> Folate. Dihydrofolate + NAD+ <=> Folate + NADH + H+ (R02235, EC 1.5.1.3). Catalysed by dihydrofolate reductase: folA.
  Folate => Tetrahydrofolate. Tetrahydrofolate + 2 NAD+ <=> Folate + 2 NADH + 2 H+ (R00937, EC 1.5.1.3). Catalysed by dihydrofolate reductase: folA.
  Tetrahydrofolate <=> THF-L-glutamate. ATP + Tetrahydrofolate + L-Glutamate <=> ADP + Orthophosphate + THF-L-glutamate (R00942, EC 6.3.2.17). Catalysed by dihydrofolate synthase / folylpolyglutamate synthase: folC.
  Folate => Tetrahydrofolate. Tetrahydrofolate + 2 NADP+ <=> Folate + 2 NADPH + 2 H+ (R00940, EC 1.5.1.3). Catalysed by dihydrofolate reductase: folA.
  Dihydrofolate <=> Folate. Dihydrofolate + NADP+ <=> Folate + NADPH + H+ (R02236, EC 1.5.1.3). Catalysed by dihydrofolate reductase: folA.
  4a-Hydroxytetrahydrobiopterin => Dihydrobiopterin. 4a-Hydroxytetrahydrobiopterin <=> Dihydrobiopterin + H2O (R04734, EC 4.2.1.96). Catalysed by 4a-hydroxytetrahydrobiopterin dehydratase: phhB (BCOUA_I0082).
  7,8-Dihydrobiopterin => Tetrahydrobiopterin. Tetrahydrobiopterin + NADP+ <=> 7,8-Dihydrobiopterin + NADPH + H+ (R11765, EC 1.5.1.3). Catalysed by dihydrofolate reductase: folA.
  Molybdoenzyme molybdenum cofactor => Guanylyl molybdenum cofactor. Molybdoenzyme molybdenum cofactor + GTP <=> Guanylyl molybdenum cofactor + Diphosphate (R11581, EC 2.7.7.77). Catalysed by molybdenum cofactor guanylyltransferase: mobA (BCOUA_I0957).
  Chorismate => 4-Amino-4-deoxychorismate. Chorismate + L-Glutamine <=> 4-Amino-4-deoxychorismate + L-Glutamate (R01716, EC 2.6.1.85). Catalysed by para-aminobenzoate synthetase component I: BCOUA_II0080.
  4-Amino-4-deoxychorismate => 4-Aminobenzoate. 4-Amino-4-deoxychorismate <=> 4-Aminobenzoate + Pyruvate (R05553, EC 4.1.3.38). Catalysed by 4-amino-4-deoxychorismate lyase: BCOUA_II0079.
  THF-polyglutamate <=> THF-polyglutamate. ATP + THF-polyglutamate(n) + L-Glutamate <=> ADP + Orthophosphate + THF-polyglutamate(n+1) (R04241, EC 6.3.2.17). Catalysed by dihydrofolate synthase / folylpolyglutamate synthase: folC.

[Modules complete in this genome]
  Tetrahydrofolate biosynthesis, GTP => THF (M00126)
  Molybdenum cofactor biosynthesis, GTP => molybdenum cofactor (M00880)
  PreQ1 biosynthesis, GTP => 7-Aminomethyl-7-deazaguanine (M00988)
